Mycobacterium tuberculosis H37Rv SEED model (ModelSEED/ProjectNotebooks): Purine metabolism
Organism: Mycobacterium tuberculosis H37Rv
61 reactions and 47 genes.
The model file names no subsystems; reactions are grouped by the subsystem or pathway that their identifiers have in BiGG, VMH, KEGG or MetaCyc, so a group may be only a fragment of its pathway.

1. 2'-Deoxyguanosine 5'-monophosphate phosphohydrolase (rxn01445), EC 3.1.3.5
   H2O + dGMP => Phosphate + H+ + Deoxyguanosine  (cytosol)
   Genes: unknown gene

2. Deoxyguanosine:orthophosphate ribosyltransferase (rxn01446), EC 2.4.2.1
   Phosphate + H+ + Deoxyguanosine <=> Guanine + deoxyribose-1-phosphate  (cytosol)
   Genes: peg.3310

3. GMP:pyrophosphate phosphoribosyltransferase (rxn00915), EC 2.4.2.7
   PRPP + Guanine => PPi + GMP  (cytosol)
   Genes: unknown gene

4. Guanosine 5'-monophosphate phosphohydrolase (rxn00913), EC 3.1.3.5
   H2O + GMP => Phosphate + H+ + Guanosine  (cytosol)
   Genes: unknown gene

5. ATP:inosine 5'-phosphotransferase (rxn00914), EC 2.7.1.73
   ATP + Guanosine => ADP + GMP  (cytosol)
   Genes: unknown gene

6. ATP:(d)GMP phosphotransferase (rxn00239), EC 2.7.4.8
   ATP + GMP <=> ADP + GDP  (cytosol)
   Genes: peg.1391

7. guanosine:orthophosphate ribosyltransferase (rxn01548), EC 2.4.2.1
   Phosphate + H+ + Guanosine <=> Guanine + Ribose 1-phosphate  (cytosol)
   Genes: peg.3310

8. Guanine aminohydrolase (rxn01225), EC 3.5.4.3
   H2O + H+ + Guanine => NH3 + XAN  (cytosol)
   Genes: unknown gene

9. XMP:pyrophosphate phosphoribosyltransferase (rxn01544), EC 2.4.2.8
   PRPP + XAN => PPi + XMP  (cytosol)
   Genes: unknown gene

10. Xanthosine 5'-phosphate phosphohydrolase (rxn01961), EC 3.1.3.5
   H2O + XMP => Phosphate + H+ + Xanthosine  (cytosol)
   Genes: unknown gene

11. Xanthosine:orthophosphate ribosyltransferase (rxn01649), EC 2.4.2.1
   Phosphate + H+ + Xanthosine <=> XAN + Ribose 1-phosphate  (cytosol)
   Genes: peg.3310

12. Adenosine:orthophosphate ribosyltransferase (rxn01138), EC 2.4.2.1
   Phosphate + H+ + Adenosine <=> Adenine + Ribose 1-phosphate  (cytosol)
   Genes: peg.3310

13. Deoxyadenosine:orthophosphate ribosyltransferase (rxn01859), EC 2.4.2.1
   Phosphate + H+ + Deoxyadenosine <=> Adenine + deoxyribose-1-phosphate  (cytosol)
   Genes: peg.3310

14. AMP:pyrophosphate phosphoribosyltransferase (rxn00139), EC 2.4.2.7
   PRPP + Adenine => PPi + AMP  (cytosol)
   Genes: peg.2586

15. Deoxyinosine:orthophosphate ribosyltransferase (rxn01985), EC 2.4.2.1
   Phosphate + H+ + Deoxyinosine <=> HYXN + deoxyribose-1-phosphate  (cytosol)
   Genes: peg.3310

16. IMP:pyrophosphate phosphoribosyltransferase (rxn00836), EC 2.4.2.8
   PRPP + HYXN => PPi + IMP  (cytosol)
   Genes: peg.3627

17. Inosine 5'-monophosphate phosphohydrolase (rxn00831), EC 3.1.3.5
   H2O + IMP => Phosphate + H+ + Inosine  (cytosol)
   Genes: unknown gene

18. ATP:inosine 5'-phosphotransferase (rxn00835), EC 2.7.1.73
   ATP + Inosine => ADP + IMP  (cytosol)
   Genes: unknown gene

19. IMP:NAD+ oxidoreductase (rxn00834), EC 1.1.1.205
   H2O + NAD + IMP => NADH + H+ + XMP  (cytosol)
   Genes: peg.3413 and peg.3414 and peg.1845

20. Xanthosine-5'-phosphate:L-glutamine amido-ligase (AMP-forming) (rxn00917), EC 6.3.5.2
   H2O + ATP + L-Glutamine + XMP => PPi + AMP + L-Glutamate + H+ + GMP  (cytosol)
   Genes: peg.3399

21. IMP:L-aspartate ligase (GDP-forming) (rxn00838), EC 6.3.4.4
   GTP + L-Aspartate + IMP => Phosphate + GDP + 2 H+ + Adenylosuccinate  (cytosol)
   Genes: peg.357

22. N6-(1,2-Dicarboxyethyl)AMP AMP-lyase (rxn00800), EC 4.3.2.2
   Adenylosuccinate <=> AMP + Fumarate  (cytosol)
   Genes: (peg.777) or (peg.777) or (peg.777) or (peg.777)

23. 1-(5'-Phosphoribosyl)-5-amino-4-(N-succinocarboxamide)-imidazole (rxn03136), EC 4.3.2.2
   SAICAR <=> Fumarate + AICAR  (cytosol)
   Genes: (peg.777) or (peg.777) or (peg.777) or (peg.777)

24. 5-formaminoimidazole-4-carboxamide-1-beta-D-ribofuranosyl (rxn04784), EC 6.3.4.-
   ATP + Formate + AICAR <=> ADP + Phosphate + FAICAR  (cytosol)
   Genes: unknown gene

25. IMP 1,2-hydrolase (decyclizing) (rxn00832), EC 3.5.4.10
   H2O + IMP <=> FAICAR  (cytosol)
   Genes: peg.958

26. 10-Formyltetrahydrofolate:5'-phosphoribosyl-5-amino-4- (rxn03137), EC 2.1.2.3
   10-Formyltetrahydrofolate + AICAR <=> Tetrahydrofolate + FAICAR  (cytosol)
   Genes: peg.958

27. 10-Formyltetrahydrofolate:5'-phosphoribosylglycinamide (rxn03004), EC 2.1.2.2
   10-Formyltetrahydrofolate + GAR <=> H+ + Tetrahydrofolate + N-Formyl-GAR  (cytosol)
   Genes: (peg.957) or (peg.389)

28. 5'-Phosphoribosylformylglycinamide:L-glutamine amido-ligase (rxn03084), EC 6.3.5.3
   H2O + ATP + L-Glutamine + N-Formyl-GAR => ADP + Phosphate + L-Glutamate + H+ + 5'-Phosphoribosylformylglycinamidine  (cytosol)
   Genes: peg.804 and peg.789

29. 2-(Formamido)-N1-(5-phosphoribosyl)acetamidine cyclo-ligase (rxn02937), EC 6.3.3.1
   ATP + 5'-Phosphoribosylformylglycinamidine => ADP + Phosphate + H+ + AIR  (cytosol)
   Genes: peg.810

30. 5-amino-1-(5-phospho-D-ribosyl)imidazole:carbon-dioxide ligase (rxn05114), EC 6.3.4.18
   ATP + H2CO3 + AIR => ADP + Phosphate + 2 H+ + 5-phosphoribosyl-5-carboxyaminoimidazole  (cytosol)
   Genes: unknown gene

31. 5-carboxyamino-1-(5-phospho-D-ribosyl)imidazole carboxymutase (rxn05115), EC 5.4.99.18
   H+ + 5-phosphoribosyl-5-carboxyaminoimidazole <=> 5'-Phosphoribosyl-4-carboxy-5-aminoimidazole  (cytosol)
   Genes: unknown gene

32. 1-(5-Phosphoribosyl)-5-amino-4-carboxyimidazole:L-aspartate ligase (rxn03147), EC 6.3.2.6
   ATP + L-Aspartate + 5'-Phosphoribosyl-4-carboxy-5-aminoimidazole <=> ADP + Phosphate + 2 H+ + SAICAR  (cytosol)
   Genes: peg.780

33. 1-(5-Phospho-D-ribosyl)-5-amino-4-imidazolecarboxylate carboxy-lyase (rxn02938), EC 4.1.1.21
   H+ + 5'-Phosphoribosyl-4-carboxy-5-aminoimidazole <=> CO2 + AIR  (cytosol)
   Genes: (peg.3279 and peg.3260) or (peg.3278 and peg.3279)

34. Inosine ribohydrolase (rxn01299), EC 3.2.2.1
   H2O + Inosine => D-Ribose + HYXN  (cytosol)
   Genes: peg.3396

35. inosine:orthophosphate ribosyltransferase (rxn01358), EC 2.4.2.1
   Phosphate + H+ + Inosine <=> HYXN + Ribose 1-phosphate  (cytosol)
   Genes: peg.3310

36. 2'-Deoxyadenosine 5'-monophosphate phosphohydrolase (rxn01507), EC 3.1.3.5
   H2O + dAMP => Phosphate + H+ + Deoxyadenosine  (cytosol)
   Genes: unknown gene

37. Deoxyadenosine aminohydrolase (rxn01858), EC 3.5.4.4
   H2O + H+ + Deoxyadenosine => NH3 + Deoxyinosine  (cytosol)
   Genes: unknown gene

38. Guanosine 5'-triphosphate pyrophosphohydrolase (rxn00301), EC 3.6.1.8
   H2O + GTP => PPi + GMP  (cytosol)
   Genes: unknown gene

39. ATP:AMP phosphotransferase (rxn01127), EC 2.7.4.3
   ATP + dAMP <=> ADP + dADP  (cytosol)
   Genes: unknown gene

40. ATP:nucleoside-diphosphate phosphatransferase (rxn00839), EC 2.7.4.6
   ATP + dADP <=> ADP + dATP  (cytosol)
   Genes: peg.2447

41. Adenosine 5'-monophosphate phosphohydrolase (rxn00132), EC 3.1.3.5
   H2O + AMP => Phosphate + H+ + Adenosine  (cytosol)
   Genes: unknown gene

42. ATP:adenosine 5'-phosphotransferase (rxn00134), EC 2.7.1.20
   ATP + Adenosine => ADP + AMP  (cytosol)
   Genes: peg.2204

43. Adenosine aminohydrolase (rxn01137), EC 3.5.4.4
   H2O + H+ + Adenosine => NH3 + Inosine  (cytosol)
   Genes: peg.3316

44. 5-Phosphoribosylamine:pyrophosphate phosphoribosyltransferase (rxn00790), EC 2.4.2.14
   H2O + L-Glutamine + PRPP => PPi + L-Glutamate + 5-Phosphoribosylamine  (cytosol)
   Genes: (peg.809) or (peg.1604)

45. 5-Phospho-D-ribosylamine:glycine ligase (ADP-forming) (rxn02895), EC 6.3.4.13
   ATP + Glycine + 5-Phosphoribosylamine <=> ADP + Phosphate + H+ + GAR  (cytosol)
   Genes: peg.772

46. ATP:(d)GMP phosphotransferase (rxn01509), EC 2.7.4.8
   ATP + dGMP <=> ADP + dGDP  (cytosol)
   Genes: peg.1391

47. ATP:nucleoside-diphosphate phosphatransferase (rxn01353), EC 2.7.4.6
   ATP + dGDP <=> ADP + dGTP  (cytosol)
   Genes: peg.2447

48. dGTP triphosphohydrolase (rxn01352), EC 3.1.5.1
   H2O + dGTP => H+ + Deoxyguanosine + Triphosphate  (cytosol)
   Genes: peg.2346

49. Ribonucleotide reductase: GDP (rxn05233), EC 1.17.4.1
   GDP + trdrd => H2O + dGDP + trdox  (cytosol)
   Genes: (peg.3050 and peg.3053) or (peg.3050 and peg.3053)

50. Ribonucleotide reductase: ADP (rxn05231), EC 1.17.4.1
   ADP + trdrd => H2O + dADP + trdox  (cytosol)
   Genes: peg.570 and peg.1983

51. ATP:AMP phosphotransferase (rxn00097), EC 2.7.4.3
   ATP + AMP <=> 2 ADP  (cytosol)
   Genes: peg.733

52. ATP:sulfate adenylyltransferase (rxn00379), EC 2.7.7.4
   ATP + Sulfate + H+ => PPi + APS  (cytosol)
   Genes: peg.1288 and peg.1287

53. ATP:adenylylsulfate 3'-phosphotransferase (rxn00361), EC 2.7.1.25
   ATP + APS => ADP + 3-phosphoadenylylsulfate  (cytosol)
   Genes: peg.1288 and peg.1287

54. Urea amidohydrolase (rxn00101), EC 3.5.1.5
   H2O + 2 H+ + Urea => CO2 + 2 NH3  (cytosol)
   Genes: peg.1852 and peg.1850 and peg.1851

55. GTP pyrophosphate-lyase (cyclizing) (rxn00307), EC 4.6.1.1
   GTP => PPi + cGMP  (cytosol)
   Genes: peg.2437

56. Guanosine 3',5'-cyclic phosphate 5'-nucleotidohydrolase (rxn00920), EC 3.1.4.17
   H2O + cGMP => GMP  (cytosol)
   Genes: peg.806

57. ATP:GTP 3'-pyrophosphotransferase (rxn00303), EC 2.7.6.5
   ATP + GTP => AMP + Guanosine 5'-triphosphate,3'-diphosphate  (cytosol)
   Genes: peg.2585

58. ATP pyrophosphate-lyase (cyclizing) (rxn00065), EC 4.6.1.1
   ATP => PPi + cAMP  (cytosol)
   Genes: (peg.1627) or (peg.1322 and peg.1321 and peg.1320) or (peg.1266) or (peg.1649) or (peg.2437)

59. Adenosine 3',5'-phosphate 5'-nucleotidohydrolase (rxn00140), EC 3.1.4.17
   H2O + cAMP => AMP  (cytosol)
   Genes: peg.806

60. ATP:nucleoside-diphosphate phosphatransferase (rxn00237), EC 2.7.4.6
   ATP + GDP <=> ADP + GTP  (cytosol)
   Genes: peg.2447

61. ATP:nucleoside-diphosphate phosphatransferase (rxn00515), EC 2.7.4.6
   ATP + IDP <=> ADP + ITP  (cytosol)
   Genes: peg.2447